One subsystem of Path2Models BMID000000140603, a genome-scale metabolic model of Synechococcus sp. (strain WH7803): 16 reactions and 12 genes.
The model assigns no subsystems; reactions are grouped by the KEGG pathway of their KEGG reaction, so a group may be only a fragment of its pathway. Arrows are two-way because the pipeline did not curate directions.

1. pyruvate:pyruvate acetaldehydetransferase (decarboxylating), EC 2.2.1.6, 4.1.3.18
   H(+) + 2 pyruvate <=> CO(2) + 2-acetyllactate  (intracellular)
   Genes: SynWH7803_0645 or SynWH7803_1644

2. 2,3-Dihydroxy-3-methylbutanoate:NADP+ oxidoreductase (isomerizing), EC 1.1.1.86
   H(+) + 2-acetyllactate + NADPH <=> NADP(+) + 2,3-dihydroxy-3-methylbutanoate  (intracellular)
   Genes: SynWH7803_1765

3. 2,3-Dihydroxy-3-methylbutanoate hydro-lyase, EC 4.2.1.9
   2,3-dihydroxy-3-methylbutanoate <=> H2O + 3-methyl-2-oxobutanoate  (intracellular)
   Genes: SynWH7803_1131

4. L-Valine:2-oxoglutarate aminotransferase, EC 2.6.1.42, 2.6.1.6
   3-methyl-2-oxobutanoate + L-glutamate <=> L-valine zwitterion + 2-oxoglutarate  (intracellular)
   Genes: SynWH7803_1276 or SynWH7803_0275

5. 5,10-Methylenetetrahydrofolate:3-methyl-2-oxobutanoate hydroxymethyltransferase, EC 2.1.2.11
   (6R)-5,10-methylenetetrahydrofolate + H2O + 3-methyl-2-oxobutanoate <=> (6S)-5,6,7,8-tetrahydrofolate + 2-dehydropantoate  (intracellular)
   Genes: SynWH7803_1760

6. N-[(R)-4'-Phosphopantothenoyl]-L-cysteine carboxy-lyase, EC 4.1.1.36
   H(+) + N-[(R)-4-phosphonatopantothenoyl]-L-cysteinate <=> CO(2) + D-pantetheine 4'-phosphate  (intracellular)
   Genes: SynWH7803_0351

7. ATP:pantothenate 4'-phosphotransferase, EC 2.7.1.33, 2.7.1.34
   H(+) + D-pantetheine 4'-phosphate + ADP <=> pantetheine + ATP  (intracellular)
   Genes: SynWH7803_2173

8. ATP:pantetheine-4'-phosphate adenylyltransferase, EC 2.7.7.3
   H(+) + ATP + D-pantetheine 4'-phosphate <=> diphosphate(3-) + 3'-dephospho-CoA(2-)  (intracellular)
   Genes: SynWH7803_1268

9. ATP:dephospho-CoA 3'-phosphotransferase, EC 2.7.1.24
   H(+) + CoA + ADP <=> ATP + 3'-dephospho-CoA(2-)  (intracellular)
   Genes: SynWH7803_2384

10. Dephospho-CoA nucleotidohydrolase, EC 3.6.1.9
   H2O + 3'-dephospho-CoA(2-) <=> 2 H(+) + AMP + D-pantetheine 4'-phosphate  (intracellular)
   Genes: SynWH7803_1268

11. (R)-Pantoate:beta-alanine ligase (AMP-forming), EC 6.3.2.1
   H(+) + diphosphate(3-) + AMP + (R)-pantothenate <=> beta-alanine zwitterion + ATP + (R)-pantoate  (intracellular)
   Genes: SynWH7803_0474

12. Pantothenate amidohydrolase, EC 3.5.1.22
   H2O + (R)-pantothenate <=> beta-alanine zwitterion + (R)-pantoate  (intracellular)
   Genes: SynWH7803_0474

13. (R)-4'-Phosphopantothenate:L-cysteine ligase, EC 6.3.2.5
   H(+) + diphosphate(3-) + AMP + N-[(R)-4-phosphonatopantothenoyl]-L-cysteinate <=> ATP + (R)-4'-phosphopantothenate + L-cysteine zwitterion  (intracellular)
   Genes: SynWH7803_0351

14. (R)-4'-Phosphopantothenate:L-cysteine ligase, EC 6.3.2.5
   (R)-4'-phosphopantothenate + L-cysteine zwitterion + CTP(3-) <=> H(+) + diphosphate(3-) + CMP + N-[(R)-4-phosphonatopantothenoyl]-L-cysteinate  (intracellular)
   Genes: SynWH7803_0351

15. ATP:pantothenate 4'-phosphotransferase, EC 2.7.1.33
   H(+) + N-[(R)-4-phosphonatopantothenoyl]-L-cysteinate + ADP <=> ATP + N-[(R)-pantothenoyl]-L-cysteinate  (intracellular)
   Genes: SynWH7803_2173

16. ATP:pantothenate 4'-phosphotransferase, EC 2.7.1.33
   H(+) + (R)-4'-phosphopantothenate + ADP <=> ATP + (R)-pantothenate  (intracellular)
   Genes: SynWH7803_2173

Subsystem: Pantothenate and CoA biosynthesis